Pathway: Sulfur metabolism - Pyrococcus furiosus COM1
KEGG pathway pfi00920
Organism: Pyrococcus furiosus COM1 (Prokaryotes > Archaea > Methanobacteriota > Pyrococcus)
Derived from the reference map by orthology, which does not show that the pathway is active here.
Class: Metabolism > Energy metabolism

Sulfur is an essential element for life and the metabolism of organic sulfur compounds plays an important role in the global sulfur cycle. Sulfur occurs in various oxidation states ranging from +6 in sulfate to -2 in sulfide (H2S). Sulfate reduction can occur in both an energy consuming assimilatory pathway and an energy producing dissimilatory pathway. The assimilatory pathway, which is found in a wide range of organisms, produces reduced sulfur compounds for the biosynthesis of S-containing amino acids and does not lead to direct excretion of sulfide. In the dissimilatory pathway, which is restricted to obligatory anaerobic bacterial and archaeal lineages, sulfate (or sulfur) is the terminal electron acceptor of the respiratory chain producing large quantities of inorganic sulfide. Both pathways start from the activation of sulfate by reaction with ATP to form adenylyl sulfate (APS). In the assimilatory pathway APS is converted to 3'-phosphoadenylyl sulfate (PAPS) and then reduced to sulfite, and sulfite is further reduced to sulfide by the assimilatory sulfite reductase. In the dissimilatory pathway APS is directly reduced to sulfite, and sulfite is further reduced to sulfide by the dissimilatory sulfite reductase. The capacity for oxidation of sulfur is quite widespread among bacteria and archaea, comprising phototrophs and chemolithoautotrophs. The SOX (sulfur-oxidation) system is a well-known sulfur oxidation pathway and is found in both photosynthetic and non-photosynthetic sulfur-oxidizing bacteria. Green sulfur bacteria and purple sulfur bacteria carry out anoxygenic photosynthesis with reduced sulfur compounds such as sulfide and elemental sulfur, as well as thiosulfate (in some species with the SOX system), as the electron donor for photoautotrophic growth. In some chemolithoautotrophic sulfur oxidizers (such as Thiobacillus denitrificans), it has been suggested that dissimilatory sulfur reduction enzymes operate in the reverse direction, forming a sulfur oxidation pathway from sulfite to APS and then to sulfate.

Reactions
  Sulfate <=> Adenylyl sulfate. ATP + Sulfate <=> Diphosphate + Adenylyl sulfate (R00529, EC 2.7.7.4). Catalysed by sulfate adenylyltransferase: PFC_05325.
  3'-Phosphoadenylyl sulfate => Sulfite. Thioredoxin + 3'-Phosphoadenylyl sulfate <=> Thioredoxin disulfide + Sulfite + Adenosine 3',5'-bisphosphate (R02021, EC 1.8.4.8). Catalysed by phosphoadenosine phosphosulfate reductase: PFC_08820.
  O-Succinyl-L-homoserine + Hydrogen sulfide => Succinate + L-Homocysteine. O-Succinyl-L-homoserine + Hydrogen sulfide <=> L-Homocysteine + Succinate (R01288, EC 2.5.1.48). Catalysed by cystathionine gamma-synthase: PFC_05545.
  Polysulfide => Polysulfide + Hydrogen sulfide. Hydrogen + Polysulfide(n) <=> Hydrogen sulfide + Polysulfide(n-1) (R10390, EC 1.12.98.4). Catalysed by sulfhydrogenase subunit alpha: PFC_03680, PFC_05875; sulfhydrogenase subunit delta: PFC_03675, PFC_05870; sulfhydrogenase subunit gamma (sulfur reductase): PFC_05865, PFC_03670; sulfhydrogenase subunit beta (sulfur reductase): PFC_05860, PFC_03665.

Compounds on the reference map, across all species
Acetate; Succinate; 3'-Phosphoadenylyl sulfate; Adenosine 3',5'-bisphosphate; Sulfate; L-Serine; Acetaldehyde; Sulfur; Sulfite; L-Cysteine; L-Homocysteine; Adenylyl sulfate; Taurine; L-Homoserine; Hydrogen sulfide; Thiosulfate; Methanethiol; Dimethyl sulfide; O-Acetyl-L-serine; O-Succinyl-L-homoserine; Trithionate; Tetrathionate; 2-(Methylthio)ethanesulfonate; S,S-Dimethyl-beta-propiothetin; 3-(Methylthio)propanoate; Dimethyl sulfone; Dimethyl sulfoxide; Methanesulfonic acid; Alkanesulfonate; Polysulfide; 3-(Methylthio)propanoyl-CoA; 3-(Methylthio)acryloyl-CoA

Modules complete in this genome
  Sulfur reduction, sulfur => sulfide (M00986)
